A KEGG organism pathway
Organism: Candidatus Reidiella endopervernicosa (Prokaryotes > Bacteria > other Gammaproteobacteria > Reidiella) (part 2 of 6)
Genes are placed on KEGG's reference pathway by orthology. The organism may not use every step.

[Reaction sequence 9]
2) Malonyl-[acp] methyl ester <=> 3-Ketoglutaryl-[acp] methyl ester. Malonyl-[acp] methyl ester + Malonyl-[acyl-carrier protein] <=> 3-Ketoglutaryl-[acp] methyl ester + CO2 + Acyl-carrier protein (R10115, EC 2.3.1.179, 2.3.1.41). Catalysed by 3-oxoacyl-[acyl-carrier-protein] synthase I: fabB; 3-oxoacyl-[acyl-carrier-protein] synthase II: fabF.
3) 3-Ketoglutaryl-[acp] methyl ester <=> 3-Hydroxyglutaryl-[acp] methyl ester. 3-Ketoglutaryl-[acp] methyl ester + NADPH + H+ <=> 3-Hydroxyglutaryl-[acp] methyl ester + NADP+ (R10116, EC 1.1.1.100). Catalysed by 3-oxoacyl-[acyl-carrier protein] reductase: fabG.
4) 3-Hydroxyglutaryl-[acp] methyl ester <=> Enoylglutaryl-[acp] methyl ester. 3-Hydroxyglutaryl-[acp] methyl ester <=> Enoylglutaryl-[acp] methyl ester + H2O (R10117, EC 4.2.1.59). Catalysed by 3-hydroxyacyl-[acyl-carrier-protein] dehydratase: fabZ.
5) Enoylglutaryl-[acp] methyl ester <=> Glutaryl-[acp] methyl ester. Enoylglutaryl-[acp] methyl ester + NADPH + H+ <=> Glutaryl-[acp] methyl ester + NADP+ (R10118, EC 1.3.1.10). Catalysed by enoyl-[acyl-carrier protein] reductase I: HUE57_08740.
6) Glutaryl-[acp] methyl ester <=> 3-Ketopimeloyl-[acp] methyl ester. Glutaryl-[acp] methyl ester + Malonyl-[acyl-carrier protein] <=> 3-Ketopimeloyl-[acp] methyl ester + CO2 + Acyl-carrier protein (R10119, EC 2.3.1.179, 2.3.1.41). Catalysed by 3-oxoacyl-[acyl-carrier-protein] synthase I: fabB; 3-oxoacyl-[acyl-carrier-protein] synthase II: fabF.
7) 3-Ketopimeloyl-[acp] methyl ester <=> 3-Hydroxypimeloyl-[acp] methyl ester. 3-Ketopimeloyl-[acp] methyl ester + NADPH + H+ <=> 3-Hydroxypimeloyl-[acp] methyl ester + NADP+ (R10120, EC 1.1.1.100). Catalysed by 3-oxoacyl-[acyl-carrier protein] reductase: fabG.
8) 3-Hydroxypimeloyl-[acp] methyl ester <=> Enoylpimeloyl-[acp] methyl ester. 3-Hydroxypimeloyl-[acp] methyl ester <=> Enoylpimeloyl-[acp] methyl ester + H2O (R10121, EC 4.2.1.59). Catalysed by 3-hydroxyacyl-[acyl-carrier-protein] dehydratase: fabZ.
9) Enoylpimeloyl-[acp] methyl ester <=> Pimeloyl-[acyl-carrier protein] methyl ester. Enoylpimeloyl-[acp] methyl ester + NADPH + H+ <=> Pimeloyl-[acyl-carrier protein] methyl ester + NADP+ (R10122, EC 1.3.1.10). Catalysed by enoyl-[acyl-carrier protein] reductase I: HUE57_08740.
10) Pimeloyl-[acyl-carrier protein] methyl ester <=> Pimeloyl-[acyl-carrier protein]. Pimeloyl-[acyl-carrier protein] methyl ester + H2O <=> Pimeloyl-[acyl-carrier protein] + Methanol (R09725, EC 3.1.1.85). Catalysed by pimeloyl-[acyl-carrier protein] methyl ester esterase: bioH (HUE57_05005).

[Reaction sequence 10]
1) Chorismate <=> 4-Hydroxybenzoate. 4-Hydroxybenzoate + Pyruvate <=> Chorismate (R01302, EC 4.1.3.40). Catalysed by chorismate lyase: HUE57_04965.
2) 4-Hydroxybenzoate + all-trans-Polyprenyl diphosphate <=> 4-Hydroxy-3-polyprenylbenzoate. all-trans-Polyprenyl diphosphate + 4-Hydroxybenzoate <=> 4-Hydroxy-3-polyprenylbenzoate + Diphosphate (R05000, EC 2.5.1.39). Catalysed by 4-hydroxybenzoate polyprenyltransferase: ubiA (HUE57_04970).
3) 4-Hydroxy-3-polyprenylbenzoate <=> 2-Polyprenylphenol. 2-Polyprenylphenol + CO2 <=> 4-Hydroxy-3-polyprenylbenzoate (R04985, EC 4.1.1.98). Catalysed by 4-hydroxy-3-polyprenylbenzoate decarboxylase: ubiD (HUE57_04035); flavin prenyltransferase: HUE57_06800.
4) 2-Polyprenylphenol <=> 2-Polyprenyl-6-hydroxyphenol. 2-Polyprenylphenol + NADPH + H+ + Oxygen <=> 2-Polyprenyl-6-hydroxyphenol + NADP+ + H2O (R08768, EC 1.14.13.240). Catalysed by 2-polyprenylphenol 6-hydroxylase: HUE57_06025.
5) 2-Polyprenyl-6-hydroxyphenol <=> 2-Polyprenyl-6-methoxyphenol. 2-Polyprenyl-6-hydroxyphenol + S-Adenosyl-L-methionine <=> 2-Polyprenyl-6-methoxyphenol + S-Adenosyl-L-homocysteine (R08769, EC 2.1.1.222). Catalysed by 2-polyprenyl-6-hydroxyphenyl methylase / 3-demethylubiquinone-9 3-methyltransferase: ubiG (HUE57_10410).
6) 2-Polyprenyl-6-methoxyphenol <=> 2-Methoxy-6-all-trans-polyprenyl-1,4-benzoquinol. 2-Polyprenyl-6-methoxyphenol + Oxygen <=> 2-Methoxy-6-all-trans-polyprenyl-1,4-benzoquinol + H2O (R12658, EC 1.14.13.-). Catalysed by 2-octaprenyl-6-methoxyphenol hydroxylase: ubiH (HUE57_06020).
7) 2-Methoxy-6-all-trans-polyprenyl-1,4-benzoquinol <=> 5-Methoxy-2-methyl-3-(all-trans-polyprenyl)benzene-1,4-diol. S-Adenosyl-L-methionine + 2-Methoxy-6-all-trans-polyprenyl-1,4-benzoquinol <=> S-Adenosyl-L-homocysteine + 5-Methoxy-2-methyl-3-(all-trans-polyprenyl)benzene-1,4-diol (R09737, EC 2.1.1.201). Catalysed by demethylmenaquinone methyltransferase / 2-methoxy-6-polyprenyl-1,4-benzoquinol methylase: ubiE (HUE57_03335).
8) 5-Methoxy-2-methyl-3-(all-trans-polyprenyl)benzene-1,4-diol <=> 3-Demethylubiquinol. 5-Methoxy-2-methyl-3-(all-trans-polyprenyl)benzene-1,4-diol + Reduced acceptor + Oxygen <=> 3-Demethylubiquinol + Acceptor + H2O (R12067, EC 1.14.99.60). Catalysed by 3-demethoxyubiquinol 3-hydroxylase: coq7 (HUE57_18365).
9) 3-Demethylubiquinol <=> Ubiquinol. S-Adenosyl-L-methionine + 3-Demethylubiquinol <=> S-Adenosyl-L-homocysteine + Ubiquinol (R12657, EC 2.1.1.64). Catalysed by 2-polyprenyl-6-hydroxyphenyl methylase / 3-demethylubiquinone-9 3-methyltransferase: ubiG.

[Reaction sequence 11]
1) L-Glutamyl-tRNA(Glu) <=> (S)-4-Amino-5-oxopentanoate. Reaction R04109 (HUE57_06635), as in step 2 of reaction sequence 5.
2) (S)-4-Amino-5-oxopentanoate <=> 5-Aminolevulinate. Reaction R02272 (hemL), as in step 3 of reaction sequence 5.
3) 5-Aminolevulinate <=> Porphobilinogen. Reaction R00036 (hemB), as in step 4 of reaction sequence 5.
4) Porphobilinogen <=> Hydroxymethylbilane. Reaction R00084 (hemC), as in step 5 of reaction sequence 5.
5) Hydroxymethylbilane <=> Uroporphyrinogen III. Reaction R03165 (HUE57_03960), as in step 6 of reaction sequence 5.
6) Uroporphyrinogen III <=> Precorrin 2. 2 S-Adenosyl-L-methionine + Uroporphyrinogen III <=> 2 S-Adenosyl-L-homocysteine + Precorrin 2 (R03194, EC 2.1.1.107). Catalysed by uroporphyrin-III C-methyltransferase / precorrin-2 dehydrogenase / sirohydrochlorin ferrochelatase: cobA (HUE57_10950).
7) Precorrin 2 <=> Sirohydrochlorin. Precorrin 2 + NAD+ <=> Sirohydrochlorin + NADH + H+ (R03947, EC 1.3.1.76). Catalysed by uroporphyrin-III C-methyltransferase / precorrin-2 dehydrogenase / sirohydrochlorin ferrochelatase: cobA.
8) Sirohydrochlorin <=> Siroheme. Siroheme + 2 H+ <=> Fe2+ + Sirohydrochlorin (R02864, EC 4.99.1.4). Catalysed by uroporphyrin-III C-methyltransferase / precorrin-2 dehydrogenase / sirohydrochlorin ferrochelatase: cobA.

[Reaction sequence 12]
1) Chorismate <=> 4-Hydroxybenzoate. Reaction R01302 (HUE57_04965), as in step 1 of reaction sequence 10.
2) 4-Hydroxybenzoate + all-trans-Polyprenyl diphosphate <=> 4-Hydroxy-3-polyprenylbenzoate. Reaction R05000 (ubiA), as in step 2 of reaction sequence 10.
3) 4-Hydroxy-3-polyprenylbenzoate <=> 2-Polyprenylphenol. Reaction R04985 (ubiD, HUE57_06800), as in step 3 of reaction sequence 10.
4) 2-Polyprenylphenol <=> 2-Polyprenyl-6-hydroxyphenol. 2-Polyprenylphenol + Prephenate + Acceptor <=> 2-Polyprenyl-6-hydroxyphenol + Phenylpyruvate + CO2 + Reduced acceptor (R13439, EC 1.97.1.15). Catalysed by 2-(all-trans-polyprenyl)phenol 6-hydroxylase (prephenate) UbiU: HUE57_00030; 2-(all-trans-polyprenyl)phenol 6-hydroxylase (prephenate) UbiV: HUE57_00025.
5) 2-Polyprenyl-6-hydroxyphenol <=> 2-Polyprenyl-6-methoxyphenol. Reaction R08769 (ubiG), as in step 5 of reaction sequence 10.
6) 2-Polyprenyl-6-methoxyphenol <=> 2-Methoxy-6-all-trans-polyprenyl-1,4-benzoquinol. 2-Polyprenyl-6-methoxyphenol + Prephenate + Acceptor <=> 2-Methoxy-6-all-trans-polyprenyl-1,4-benzoquinol + Phenylpyruvate + CO2 + Reduced acceptor (R13440, EC 1.97.1.15). Catalysed by 2-(all-trans-polyprenyl)phenol 6-hydroxylase (prephenate) UbiU: HUE57_00030; 2-(all-trans-polyprenyl)phenol 6-hydroxylase (prephenate) UbiV: HUE57_00025.
7) 2-Methoxy-6-all-trans-polyprenyl-1,4-benzoquinol <=> 5-Methoxy-2-methyl-3-(all-trans-polyprenyl)benzene-1,4-diol. Reaction R09737 (ubiE), as in step 7 of reaction sequence 10.
8) 5-Methoxy-2-methyl-3-(all-trans-polyprenyl)benzene-1,4-diol <=> 3-Demethylubiquinol. 5-Methoxy-2-methyl-3-(all-trans-polyprenyl)benzene-1,4-diol + Prephenate + Acceptor <=> 3-Demethylubiquinol + Phenylpyruvate + CO2 + Reduced acceptor (R13441, EC 1.97.1.15). Catalysed by 2-(all-trans-polyprenyl)phenol 6-hydroxylase (prephenate) UbiU: HUE57_00030; 2-(all-trans-polyprenyl)phenol 6-hydroxylase (prephenate) UbiV: HUE57_00025.
9) 3-Demethylubiquinol <=> Ubiquinol. Reaction R12657 (ubiG), as in step 9 of reaction sequence 10.

[Reaction sequence 13]
1) GTP <=> Formamidopyrimidine nucleoside triphosphate. Reaction R00428 (HUE57_14890), as in step 1 of reaction sequence 3.
2) Formamidopyrimidine nucleoside triphosphate <=> 2,5-Diaminopyrimidine nucleoside triphosphate. Reaction R05046 (HUE57_14890), as in step 2 of reaction sequence 3.
3) 2,5-Diaminopyrimidine nucleoside triphosphate <=> 2,5-Diamino-6-(5'-triphosphoryl-3',4'-trihydroxy-2'-oxopentyl)-amino-4-oxopyrimidine. Reaction R05048 (HUE57_14890), as in step 3 of reaction sequence 3.
4) 2,5-Diamino-6-(5'-triphosphoryl-3',4'-trihydroxy-2'-oxopentyl)-amino-4-oxopyrimidine <=> 7,8-Dihydroneopterin 3'-triphosphate. Reaction R04639 (HUE57_14890), as in step 4 of reaction sequence 3.
5) 7,8-Dihydroneopterin 3'-triphosphate <=> 6-Carboxy-5,6,7,8-tetrahydropterin. 7,8-Dihydroneopterin 3'-triphosphate + H2O <=> 6-Carboxy-5,6,7,8-tetrahydropterin + Acetaldehyde + Triphosphate (R09959, EC 4.1.2.50). Catalysed by 6-pyruvoyltetrahydropterin/6-carboxytetrahydropterin synthase: queD (HUE57_14885).
6) 6-Carboxy-5,6,7,8-tetrahydropterin <=> 7-Carboxy-7-carbaguanine. 6-Carboxy-5,6,7,8-tetrahydropterin <=> 7-Carboxy-7-carbaguanine + Ammonia (R10002, EC 4.3.99.3). Catalysed by 7-carboxy-7-deazaguanine synthase: queE (HUE57_15100).
7) 7-Carboxy-7-carbaguanine <=> 7-Cyano-7-carbaguanine. 2 ATP + Ammonia + 7-Carboxy-7-carbaguanine <=> 2 AMP + 2 Diphosphate + 7-Cyano-7-carbaguanine (R09978, EC 6.3.4.20). Catalysed by 7-cyano-7-deazaguanine synthase: queC (HUE57_15095).
8) 7-Cyano-7-carbaguanine <=> 7-Aminomethyl-7-carbaguanine. 7-Aminomethyl-7-carbaguanine + 2 NADP+ <=> 7-Cyano-7-carbaguanine + 2 NADPH + 2 H+ (R07605, EC 1.7.1.13). Catalysed by 7-cyano-7-deazaguanine reductase: queF (HUE57_10140).

[Reaction sequence 14]
1) D-Fructose 6-phosphate <=> D-Glucosamine 6-phosphate. L-Glutamine + D-Fructose 6-phosphate <=> L-Glutamate + D-Glucosamine 6-phosphate (R00768, EC 2.6.1.16). Catalysed by glutamine---fructose-6-phosphate transaminase (isomerizing): glmS (HUE57_02720).
2) D-Glucosamine 6-phosphate <=> alpha-D-Glucosamine 1-phosphate. alpha-D-Glucosamine 1-phosphate <=> D-Glucosamine 6-phosphate (R02060, EC 5.4.2.10). Catalysed by phosphoglucosamine mutase: glmM (HUE57_09460).
3) alpha-D-Glucosamine 1-phosphate <=> N-Acetyl-alpha-D-glucosamine 1-phosphate. Acetyl-CoA + alpha-D-Glucosamine 1-phosphate <=> CoA + N-Acetyl-alpha-D-glucosamine 1-phosphate (R05332, EC 2.3.1.157). Catalysed by bifunctional UDP-N-acetylglucosamine pyrophosphorylase / glucosamine-1-phosphate N-acetyltransferase: glmU (HUE57_02725).
4) N-Acetyl-alpha-D-glucosamine 1-phosphate <=> UDP-N-acetyl-alpha-D-glucosamine. UTP + N-Acetyl-alpha-D-glucosamine 1-phosphate <=> Diphosphate + UDP-N-acetyl-alpha-D-glucosamine (R00416, EC 2.7.7.23). Catalysed by bifunctional UDP-N-acetylglucosamine pyrophosphorylase / glucosamine-1-phosphate N-acetyltransferase: glmU.
5) UDP-N-acetyl-alpha-D-glucosamine <=> UDP-N-acetyl-3-(1-carboxyvinyl)-D-glucosamine. Phosphoenolpyruvate + UDP-N-acetyl-alpha-D-glucosamine <=> UDP-N-acetyl-3-(1-carboxyvinyl)-D-glucosamine + Orthophosphate (R00660, EC 2.5.1.7). Catalysed by UDP-N-acetylglucosamine 1-carboxyvinyltransferase: murA (HUE57_07625).
6) UDP-N-acetyl-3-(1-carboxyvinyl)-D-glucosamine <=> UDP-N-acetylmuramate. UDP-N-acetylmuramate + NAD+ <=> UDP-N-acetyl-3-(1-carboxyvinyl)-D-glucosamine + NADH + H+ (R03191, EC 1.3.1.98). Catalysed by UDP-N-acetylmuramate dehydrogenase: murB (HUE57_07815). Alternatively: UDP-N-acetylmuramate + NADP+ <=> UDP-N-acetyl-3-(1-carboxyvinyl)-D-glucosamine + NADPH + H+ (R03192, EC 1.3.1.98). Catalysed by UDP-N-acetylmuramate dehydrogenase: murB.

[Reaction sequence 15]
1) Chorismate <=> Anthranilate. Chorismate + Ammonia <=> Anthranilate + Pyruvate + H2O (R00985, EC 4.1.3.27). Catalysed by anthranilate synthase component I: HUE57_18465; anthranilate synthase component II: HUE57_18425. Alternatively: Chorismate + L-Glutamine <=> Anthranilate + Pyruvate + L-Glutamate (R00986, EC 4.1.3.27). Catalysed by anthranilate synthase component I: HUE57_18465; anthranilate synthase component II: HUE57_18425.
2) Anthranilate <=> N-(5-Phospho-D-ribosyl)anthranilate. N-(5-Phospho-D-ribosyl)anthranilate + Diphosphate <=> Anthranilate + 5-Phospho-alpha-D-ribose 1-diphosphate (R01073, EC 2.4.2.18). Catalysed by anthranilate phosphoribosyltransferase: trpD (HUE57_18415).
3) N-(5-Phospho-D-ribosyl)anthranilate <=> 1-(2-Carboxyphenylamino)-1-deoxy-D-ribulose 5-phosphate (R03509, EC 5.3.1.24). Catalysed by phosphoribosylanthranilate isomerase: HUE57_08565.
4) 1-(2-Carboxyphenylamino)-1-deoxy-D-ribulose 5-phosphate <=> Indoleglycerol phosphate. 1-(2-Carboxyphenylamino)-1-deoxy-D-ribulose 5-phosphate <=> Indoleglycerol phosphate + CO2 + H2O (R03508, EC 4.1.1.48). Catalysed by indole-3-glycerol phosphate synthase: trpC (HUE57_18410).
5) Indoleglycerol phosphate <=> L-Tryptophan. L-Serine + Indoleglycerol phosphate <=> L-Tryptophan + D-Glyceraldehyde 3-phosphate + H2O (R02722, EC 4.2.1.20). Catalysed by tryptophan synthase alpha chain: HUE57_08575; tryptophan synthase beta chain: trpB (HUE57_03760), trpB (HUE57_08570).

[Reaction sequence 16]
1) L-Glutamate <=> N-Acetyl-L-glutamate. Acetyl-CoA + L-Glutamate <=> CoA + N-Acetyl-L-glutamate (R00259, EC 2.3.1.1). Catalysed by glutamate N-acetyltransferase / amino-acid N-acetyltransferase: argJ (HUE57_07860); amino-acid N-acetyltransferase: argA (HUE57_16150).
2) N-Acetyl-L-glutamate <=> N-Acetyl-L-glutamate 5-phosphate. ATP + N-Acetyl-L-glutamate <=> ADP + N-Acetyl-L-glutamate 5-phosphate (R02649, EC 2.7.2.8). Catalysed by acetylglutamate kinase: argB (HUE57_05395).
3) N-Acetyl-L-glutamate 5-phosphate <=> N-Acetyl-L-glutamate 5-semialdehyde. N-Acetyl-L-glutamate 5-semialdehyde + Orthophosphate + NADP+ <=> N-Acetyl-L-glutamate 5-phosphate + NADPH + H+ (R03443, EC 1.2.1.38). Catalysed by N-acetyl-gamma-glutamyl-phosphate reductase: HUE57_06905.
4) N-Acetyl-L-glutamate 5-semialdehyde <=> N-Acetylornithine. N-Acetylornithine + 2-Oxoglutarate <=> N-Acetyl-L-glutamate 5-semialdehyde + L-Glutamate (R02283, EC 2.6.1.11). Catalysed by acetylornithine/N-succinyldiaminopimelate aminotransferase: HUE57_02170, HUE57_16065.
5) N-Acetylornithine <=> L-Ornithine. N-Acetylornithine + H2O <=> Acetate + L-Ornithine (R00669, EC 3.5.1.16). Catalysed by acetylornithine deacetylase: argE (HUE57_16135). Alternatively: N-Acetylornithine + L-Glutamate <=> L-Ornithine + N-Acetyl-L-glutamate (R02282, EC 2.3.1.35). Catalysed by glutamate N-acetyltransferase / amino-acid N-acetyltransferase: argJ.

[Reaction sequence 17]
1) L-Aspartate <=> 4-Phospho-L-aspartate. Reaction R00480 (HUE57_14380), as in step 1 of reaction sequence 8.
2) 4-Phospho-L-aspartate <=> L-Aspartate 4-semialdehyde. Reaction R02291 (asd, HUE57_08550), as in step 2 of reaction sequence 8.
3) L-Aspartate 4-semialdehyde <=> L-Homoserine. L-Homoserine + NAD+ <=> L-Aspartate 4-semialdehyde + NADH + H+ (R01773, EC 1.1.1.3). Catalysed by homoserine dehydrogenase: HUE57_12805. Alternatively: L-Homoserine + NADP+ <=> L-Aspartate 4-semialdehyde + NADPH + H+ (R01775, EC 1.1.1.3). Catalysed by homoserine dehydrogenase: HUE57_12805.
4) L-Homoserine <=> O-Phospho-L-homoserine. ATP + L-Homoserine <=> ADP + O-Phospho-L-homoserine (R01771, EC 2.7.1.39). Catalysed by homoserine kinase type II: HUE57_02640.
5) O-Phospho-L-homoserine <=> L-Threonine. O-Phospho-L-homoserine + H2O <=> L-Threonine + Orthophosphate (R01466, EC 4.2.3.1). Catalysed by threonine synthase: HUE57_15265.

[Reaction sequence 18]
1) Sedoheptulose 7-phosphate <=> D-glycero-beta-D-manno-Heptose 7-phosphate (R05645, EC 5.3.1.28). Catalysed by D-sedoheptulose 7-phosphate isomerase: HUE57_07725.
2) D-glycero-beta-D-manno-Heptose 7-phosphate <=> D-glycero-beta-D-manno-Heptose 1,7-bisphosphate. ATP + D-glycero-beta-D-manno-Heptose 7-phosphate <=> ADP + D-glycero-beta-D-manno-Heptose 1,7-bisphosphate (R05646, EC 2.7.1.167). Catalysed by D-beta-D-heptose 7-phosphate kinase / D-beta-D-heptose 1-phosphate adenosyltransferase: hldE (HUE57_17550).
3) D-glycero-beta-D-manno-Heptose 1,7-bisphosphate <=> D-glycero-beta-D-manno-Heptose 1-phosphate. D-glycero-beta-D-manno-Heptose 1,7-bisphosphate + H2O <=> D-glycero-beta-D-manno-Heptose 1-phosphate + Orthophosphate (R05647, EC 3.1.3.82). Catalysed by D-glycero-D-manno-heptose 1,7-bisphosphate phosphatase: gmhB (HUE57_03200).
4) D-glycero-beta-D-manno-Heptose 1-phosphate <=> ADP-D-glycero-beta-D-manno-heptose. ATP + D-glycero-beta-D-manno-Heptose 1-phosphate <=> Diphosphate + ADP-D-glycero-beta-D-manno-heptose (R05644, EC 2.7.7.70). Catalysed by D-beta-D-heptose 7-phosphate kinase / D-beta-D-heptose 1-phosphate adenosyltransferase: hldE.
5) ADP-D-glycero-beta-D-manno-heptose <=> ADP-L-glycero-beta-D-manno-heptose (R05176, EC 5.1.3.20). Catalysed by ADP-L-glycero-D-manno-heptose 6-epimerase: rfaD (HUE57_17555).

[Reaction sequence 19]
1) L-Aspartate <=> Iminoaspartate. L-Aspartate + Oxygen <=> Iminoaspartate + Hydrogen peroxide (R00481, EC 1.4.3.16). Catalysed by L-aspartate oxidase: nadB (HUE57_12685).
2) Iminoaspartate <=> Quinolinate. Quinolinate + 2 H2O + Orthophosphate <=> Iminoaspartate + Glycerone phosphate (R04292, EC 2.5.1.72). Catalysed by quinolinate synthase: nadA (HUE57_15180).
3) Quinolinate <=> Nicotinate D-ribonucleotide. Nicotinate D-ribonucleotide + Diphosphate + CO2 <=> Quinolinate + 5-Phospho-alpha-D-ribose 1-diphosphate (R03348, EC 2.4.2.19). Catalysed by nicotinate-nucleotide pyrophosphorylase (carboxylating): nadC (HUE57_16480).
4) Nicotinate D-ribonucleotide <=> Deamino-NAD+. ATP + Nicotinate D-ribonucleotide <=> Diphosphate + Deamino-NAD+ (R03005, EC 2.7.7.18). Catalysed by nicotinate-nucleotide adenylyltransferase: nadD (HUE57_07395).
5) Deamino-NAD+ <=> NAD+. ATP + Deamino-NAD+ + L-Glutamine + H2O <=> AMP + Diphosphate + NAD+ + L-Glutamate (R00257, EC 6.3.5.1). Catalysed by NAD+ synthase (glutamine-hydrolysing): HUE57_15410.

[Reaction sequence 20]
1) Pantothenate <=> D-4'-Phosphopantothenate. ATP + Pantothenate <=> ADP + D-4'-Phosphopantothenate (R03018, EC 2.7.1.33). Catalysed by type III pantothenate kinase: HUE57_06985.
2) D-4'-Phosphopantothenate <=> (R)-4'-Phosphopantothenoyl-L-cysteine. CTP + D-4'-Phosphopantothenate + L-Cysteine <=> CMP + Diphosphate + (R)-4'-Phosphopantothenoyl-L-cysteine (R04231, EC 6.3.2.5). Catalysed by phosphopantothenoylcysteine decarboxylase / phosphopantothenate---cysteine ligase: coaBC (HUE57_05380).
3) (R)-4'-Phosphopantothenoyl-L-cysteine <=> Pantetheine 4'-phosphate. (R)-4'-Phosphopantothenoyl-L-cysteine <=> Pantetheine 4'-phosphate + CO2 (R03269, EC 4.1.1.36). Catalysed by phosphopantothenoylcysteine decarboxylase / phosphopantothenate---cysteine ligase: coaBC.
4) Pantetheine 4'-phosphate <=> Dephospho-CoA. ATP + Pantetheine 4'-phosphate <=> Diphosphate + Dephospho-CoA (R03035, EC 2.7.7.3). Catalysed by pantetheine-phosphate adenylyltransferase: coaD (HUE57_05065).
5) Dephospho-CoA <=> CoA. ATP + Dephospho-CoA <=> ADP + CoA (R00130, EC 2.7.1.24). Catalysed by dephospho-CoA kinase: HUE57_07880.

[Reaction sequence 21]
1) Pimeloyl-[acyl-carrier protein] <=> 8-Amino-7-oxononanoate. Pimeloyl-[acyl-carrier protein] + L-Alanine <=> 8-Amino-7-oxononanoate + Acyl-carrier protein + CO2 (R10124, EC 2.3.1.47). Catalysed by 8-amino-7-oxononanoate synthase: bioF (HUE57_05000).
2) New starting compound: Pimeloyl-CoA <=> 8-Amino-7-oxononanoate. Pimeloyl-CoA + L-Alanine <=> 8-Amino-7-oxononanoate + CoA + CO2 (R03210, EC 2.3.1.47). Catalysed by 8-amino-7-oxononanoate synthase: bioF.
3) 8-Amino-7-oxononanoate <=> 7,8-Diaminononanoate. S-Adenosyl-L-methionine + 8-Amino-7-oxononanoate <=> S-Adenosyl-4-methylthio-2-oxobutanoate + 7,8-Diaminononanoate (R03231, EC 2.6.1.62). Catalysed by adenosylmethionine---8-amino-7-oxononanoate aminotransferase: bioA (HUE57_12450).
4) 7,8-Diaminononanoate <=> Dethiobiotin. ATP + 7,8-Diaminononanoate + CO2 <=> ADP + Orthophosphate + Dethiobiotin (R03182, EC 6.3.3.3). Catalysed by dethiobiotin synthetase: bioD (HUE57_05015).
5) Dethiobiotin <=> Biotin. Dethiobiotin + Sulfur donor + 2 S-Adenosyl-L-methionine + 2 e- + 2 H+ <=> Biotin + 2 L-Methionine + 2 5'-Deoxyadenosine (R01078, EC 2.8.1.6). Catalysed by biotin synthase: bioB (HUE57_04995).

[Reaction sequence 22]
1) GTP <=> (8S)-3',8-Cyclo-7,8-dihydroguanosine 5'-triphosphate. GTP + S-Adenosyl-L-methionine + Reduced acceptor <=> (8S)-3',8-Cyclo-7,8-dihydroguanosine 5'-triphosphate + 5'-Deoxyadenosine + L-Methionine + Acceptor (R09394, EC 4.1.99.22). Catalysed by GTP 3',8-cyclase: moaA (HUE57_00595).
2) (8S)-3',8-Cyclo-7,8-dihydroguanosine 5'-triphosphate <=> Precursor Z. (8S)-3',8-Cyclo-7,8-dihydroguanosine 5'-triphosphate + H2O <=> Precursor Z + Diphosphate (R11372, EC 4.6.1.17). Catalysed by cyclic pyranopterin monophosphate synthase: moaC (HUE57_17965).
3) Precursor Z <=> Molybdopterin. Precursor Z + 2 Thiocarboxy-[sulfur-carrier protein] <=> Molybdopterin + 2 Sulfur-carrier protein (R09395, EC 2.8.1.12). Catalysed by molybdopterin synthase catalytic subunit: HUE57_17975.
4) Molybdopterin <=> Adenylated molybdopterin. ATP + Molybdopterin <=> Diphosphate + Adenylated molybdopterin (R09726, EC 2.7.7.75). Catalysed by molybdopterin adenylyltransferase: mog (HUE57_10355).
5) Adenylated molybdopterin <=> Molybdoenzyme molybdenum cofactor. Adenylated molybdopterin + Molybdate <=> Molybdoenzyme molybdenum cofactor + AMP + H2O (R09735, EC 2.10.1.1). Catalysed by molybdopterin molybdotransferase: HUE57_14730.

[Reaction sequence 23]
1) D-Ribulose 5-phosphate <=> D-Arabinose 5-phosphate. D-Arabinose 5-phosphate <=> D-Ribulose 5-phosphate (R01530, EC 5.3.1.13). Catalysed by arabinose-5-phosphate isomerase: HUE57_07570.
2) D-Arabinose 5-phosphate <=> 3-Deoxy-D-manno-octulosonate 8-phosphate. 3-Deoxy-D-manno-octulosonate 8-phosphate + Orthophosphate <=> Phosphoenolpyruvate + D-Arabinose 5-phosphate + H2O (R03254, EC 2.5.1.55). Catalysed by 2-dehydro-3-deoxyphosphooctonate aldolase (KDO 8-P synthase): kdsA (HUE57_12885).
3) 3-Deoxy-D-manno-octulosonate 8-phosphate <=> 3-Deoxy-D-manno-octulosonate. 3-Deoxy-D-manno-octulosonate 8-phosphate + H2O <=> 3-Deoxy-D-manno-octulosonate + Orthophosphate (R03350, EC 3.1.3.45). Catalysed by 3-deoxy-D-manno-octulosonate 8-phosphate phosphatase (KDO 8-P phosphatase): kdsC (HUE57_07565).
4) 3-Deoxy-D-manno-octulosonate <=> CMP-3-deoxy-D-manno-octulosonate. CTP + 3-Deoxy-D-manno-octulosonate <=> Diphosphate + CMP-3-deoxy-D-manno-octulosonate (R03351, EC 2.7.7.38). Catalysed by 3-deoxy-manno-octulosonate cytidylyltransferase (CMP-KDO synthetase): kdsB (HUE57_12360).

[Reaction sequence 24]
1) Glycine + Lipoylprotein <=> [Protein]-S8-aminomethyldihydrolipoyllysine + CO2 (R03425, EC 1.4.4.2). Catalysed by glycine cleavage system P protein (glycine dehydrogenase) subunit 1: gcvPA (HUE57_06040); glycine cleavage system P protein (glycine dehydrogenase) subunit 2: gcvPB (HUE57_06045).
2) [Protein]-S8-aminomethyldihydrolipoyllysine + Tetrahydrofolate <=> Dihydrolipoylprotein + 5,10-Methylenetetrahydrofolate + Ammonia (R04125, EC 2.1.2.10). Catalysed by glycine cleavage system T protein (aminomethyltransferase): gcvT (HUE57_06030).
3) Dihydrolipoylprotein <=> Lipoylprotein. Dihydrolipoylprotein + NAD+ <=> Lipoylprotein + NADH + H+ (R03815, EC 1.8.1.4). Catalysed by dihydrolipoyl dehydrogenase: lpdA, HUE57_15950.
4) From the substrate of step 2: Glycine + Tetrahydrofolate <=> Ammonia + 5,10-Methylenetetrahydrofolate. Glycine + Tetrahydrofolate + NAD+ <=> 5,10-Methylenetetrahydrofolate + Ammonia + CO2 + NADH + H+ (R01221, EC 1.4.1.27). Catalysed by glycine cleavage system P protein (glycine dehydrogenase) subunit 1: gcvPA; glycine cleavage system P protein (glycine dehydrogenase) subunit 2: gcvPB; dihydrolipoyl dehydrogenase: lpdA, HUE57_15950; glycine cleavage system T protein (aminomethyltransferase): gcvT; glycine cleavage system H protein: gcvH (HUE57_06035).

[Reaction sequence 25 (genes listed for only part of it)]
1) Acetyl-CoA <=> Malonyl-CoA. ATP + Acetyl-CoA + HCO3- <=> ADP + Orthophosphate + Malonyl-CoA (R00742, EC 6.4.1.2). Catalysed by acetyl-CoA carboxylase, biotin carboxylase subunit: accC (HUE57_18085); acetyl-CoA carboxylase carboxyl transferase subunit alpha: accA (HUE57_12900); acetyl-CoA carboxylase carboxyl transferase subunit beta: HUE57_08580; acetyl-CoA carboxylase biotin carboxyl carrier protein: HUE57_18080.
2) Malonyl-CoA <=> Malonyl-[acyl-carrier protein]. Malonyl-CoA + Acyl-carrier protein <=> CoA + Malonyl-[acyl-carrier protein] (R01626, EC 2.3.1.39). Catalysed by [acyl-carrier-protein] S-malonyltransferase: fabD (HUE57_11895).
3) From the substrate of step 1: Acetyl-CoA <=> Acetyl-[acyl-carrier protein]. Reaction R01624. No gene is listed for this step.
4) Acetyl-[acyl-carrier protein] + Malonyl-[acyl-carrier protein] <=> Acetoacetyl-[acp]. Reaction R04355 (fabB, fabF), as in step 1 of reaction sequence 1.
Alternative to steps 3-4: Acetyl-CoA + Malonyl-[acyl-carrier protein] <=> Acetoacetyl-[acp]. Acetyl-CoA + Malonyl-[acyl-carrier protein] <=> Acetoacetyl-[acp] + CoA + CO2 (R10707, EC 2.3.1.180). Catalysed by 3-oxoacyl-[acyl-carrier-protein] synthase III: HUE57_11890.

[Reaction sequence 26]
1) Sulfate <=> Adenylyl sulfate. ATP + Sulfate <=> Diphosphate + Adenylyl sulfate (R00529, EC 2.7.7.4). Catalysed by sulfate adenylyltransferase: sat (HUE57_00520).
2) Adenylyl sulfate <=> Sulfite. AMP + Sulfite + FAD <=> Adenylyl sulfate + FADH2 (R08553, EC 1.8.99.2). Catalysed by adenylylsulfate reductase, subunit A: HUE57_00495; adenylylsulfate reductase, subunit B: aprB (HUE57_00500).
3) Sulfite <=> Protein-trisulfide. Protein-trisulfide + NAD+ + 3 H2O <=> Protein dithiol + Sulfite + NADH + H+ (R00861, EC 1.8.1.22). Catalysed by dissimilatory sulfite reductase alpha subunit: dsrA (HUE57_11065); dissimilatory sulfite reductase beta subunit: dsrB (HUE57_11060); dissimilatory sulfite reductase flavoprotein subunit: HUE57_04710, HUE57_11025.
4) Protein-trisulfide <=> Hydrogen sulfide. Hydrogen sulfide + Protein dithiol + 2 p-Benzoquinone <=> Protein-trisulfide + 2 Hydroquinone (R13227, EC 1.8.5.10). Catalysed by [DsrC]-trisulfide reductase subunit M: HUE57_11035; [DsrC]-trisulfide reductase subunit K: HUE57_11030; [DsrC]-trisulfide reductase subunit J: HUE57_11020; [DsrC]-trisulfide reductase subunit O: HUE57_11015; [DsrC]-trisulfide reductase subunit P: nrfD (HUE57_11010).

[Reaction sequence 27 (genes listed for only part of it)]
1) Pyruvate + Thiamin diphosphate => 2-(alpha-Hydroxyethyl)thiamine diphosphate. Pyruvate + Thiamin diphosphate <=> 2-(alpha-Hydroxyethyl)thiamine diphosphate + CO2 (R00014, EC 1.2.4.1, 2.2.1.6). Catalysed by pyruvate dehydrogenase E1 component subunit alpha: pdhA (HUE57_15960); pyruvate dehydrogenase E1 component subunit beta: HUE57_15955; acetolactate synthase I/II/III large subunit: HUE57_00470, HUE57_15610; acetolactate synthase I/III small subunit: ilvN.
2) 2-(alpha-Hydroxyethyl)thiamine diphosphate + Enzyme N6-(lipoyl)lysine <=> [Dihydrolipoyllysine-residue acetyltransferase] S-acetyldihydrolipoyllysine + Thiamin diphosphate (R03270, EC 1.2.4.1). Catalysed by pyruvate dehydrogenase E1 component subunit alpha: pdhA; pyruvate dehydrogenase E1 component subunit beta: HUE57_15955.
3) [Dihydrolipoyllysine-residue acetyltransferase] S-acetyldihydrolipoyllysine => Acetyl-CoA + Enzyme N6-(dihydrolipoyl)lysine. Reaction R02569. No gene is listed for this step.
Alternative to steps 1-3: Pyruvate <=> Acetyl-CoA. Pyruvate + CoA + NAD+ <=> Acetyl-CoA + CO2 + NADH + H+ (R00209, EC 1.2.1.104). Catalysed by pyruvate dehydrogenase E1 component subunit alpha: pdhA; pyruvate dehydrogenase E1 component subunit beta: HUE57_15955; dihydrolipoyl dehydrogenase: lpdA, HUE57_15950. Alternatively: 2 Reduced ferredoxin + Acetyl-CoA + CO2 + 2 H+ <=> 2 Oxidized ferredoxin + Pyruvate + CoA (R01196, EC 1.2.7.1, 1.2.7.11). Catalysed by 2-oxoglutarate/2-oxoacid ferredoxin oxidoreductase subunit beta: HUE57_12105; pyruvate-ferredoxin/flavodoxin oxidoreductase: HUE57_12090, nifJ (HUE57_13140), nifJ (HUE57_15925). Alternatively: Pyruvate + CoA + Oxidized flavodoxin <=> Acetyl-CoA + CO2 + Reduced flavodoxin (R10866, EC 1.2.8.1). Catalysed by pyruvate-ferredoxin/flavodoxin oxidoreductase: HUE57_12090, nifJ.
4) Enzyme N6-(dihydrolipoyl)lysine <=> Enzyme N6-(lipoyl)lysine. Reaction R07618 (lpdA, HUE57_15950), as in step 6 of reaction sequence 2.

[Reaction sequence 28]
1) D-Glucose 1-phosphate <=> dTDP-glucose. dTTP + D-Glucose 1-phosphate <=> Diphosphate + dTDP-glucose (R02328, EC 2.7.7.24). Catalysed by glucose-1-phosphate thymidylyltransferase: rfbA (HUE57_07300).
2) dTDP-glucose <=> dTDP-4-oxo-6-deoxy-D-glucose. dTDP-glucose <=> dTDP-4-oxo-6-deoxy-D-glucose + H2O (R06513, EC 4.2.1.46). Catalysed by dTDP-glucose 4,6-dehydratase: rfbB (HUE57_07295).

The pathway described above: Metabolic pathways - Candidatus Reidiella endopervernicosa
KEGG pathway rev01100
